AGORA2 Mycobacterium abscessus M154: Drug metabolism
Organism: Mycobacterium abscessus M154
4 reactions and 4 genes.
Reactions are grouped by the subsystem they have in other AGORA2 strains.

1. 5-aminosalicylic acid acetylation
   5-Aminosalicylic Acid (Mesalamine) + Acetyl-CoA -> N-Acetyl-5-Aminosalicylic Acid + Coenzyme A  (cytoplasm)
   Genes: 1162288.3.4069_47.peg

2. Glycerone Phosphate Phosphohydrolase (Fostamatinib)
   O2 [extracellular] + R788 (Fostamatinib) [extracellular] -> Carbon dioxide [extracellular] + proton [cytoplasm] + hydrogenphosphate [cytoplasm] + R406 [extracellular]
   Genes: 1162288.3.1384.peg or 1162288.3.1385.peg

3. Cytidine Deaminase (Gemcitabine)
   Gemcitabine + Water + proton -> 2,2-Difluorodeoxyuridine + Ammonium  (cytoplasm)
   Genes: 1162288.3.1312.peg

4. 5-aminosalicylic acid acetylation
   Acetyl-CoA + Isoniazid <-> N-Acetylisoniazid + Coenzyme A  (cytoplasm)
   Genes: 1162288.3.4069_47.peg